Lysine biosynthesis in Helicobacter pylori oki102
Subsystem of 1382920.3 (emmamglass/PATHGENN), a genome-scale metabolic model of Helicobacter pylori oki102. It holds 10 reactions and 11 genes.
The model file names no subsystems; reactions are grouped by the subsystem or pathway that their identifiers have in BiGG, VMH, KEGG or MetaCyc, so a group may be only a fragment of its pathway.
Gene identifiers with a prefix, such as hpyb:HPOKI102_07615, appear to be sequence matches in KEGG and can belong to other species.

- Saccharopine + NAD + H2O ⇌ NADH + 2-Oxoglutarate + L-Lysine + H+ in the cytosol. N6-(L-1,3-Dicarboxypropyl)-L-Lysine:Nad+ Oxidoreductase (L-Lysine-Forming) (EC 1.5.1.7), encoded by hpyb:HPOKI102_07615.
- 2-Oxoglutarate + N-Succinyl-L-2,6-diaminopimelate ⇌ L-Glutamate + N-Succinyl-L-2-amino-6-oxopimelate in the cytosol. N-Succinyl-L-2,6-Diaminoheptanedioate:2-Oxoglutarate Amino-Transferase (EC 2.6.1.17), encoded by hcl:NCTC13205_00032.
- Succinyl-CoA + tetrahydrodipicolinate + H2O ⇌ N-Succinyl-L-2-amino-6-oxopimelate + CoA in the cytosol. Succinyl-Coa:2,3,4,5-Tetrahydropyridine-2,6-Dicarboxylate N-Succinyltransferase (EC 2.3.1.117), encoded by hpyb:HPOKI102_03885.
- NAD + tetrahydrodipicolinate ⇌ Dihydrodipicolinate + NADH + H+ in the cytosol. (S)-2,3,4,5-tetrahydropyridine-2,6-dicarboxylate:NAD(P)+ oxidoreductase (EC 1.3.1.26), encoded by hpyb:HPOKI102_04480.
- NADP + tetrahydrodipicolinate ⇌ NADPH + H+ + Dihydrodipicolinate in the cytosol. (S)-2,3,4,5-tetrahydropyridine-2,6-dicarboxylate:NAD(P)+ oxidoreductase (EC 1.3.1.26), encoded by hpyb:HPOKI102_04480.
- N-Succinyl-L-2,6-diaminopimelate + H2O ⇌ LL-2,6-Diaminopimelate + Succinate in the cytosol. N-Succinyl-LL-2,6-diaminoheptanedioate amidohydrolase (EC 3.5.1.18), encoded by hpyb:HPOKI102_01370.
- LL-2,6-Diaminopimelate ⇌ meso-2,6-Diaminopimelate in the cytosol. DAPE (EC 5.1.1.7), encoded by hpyb:HPOKI102_04185.
- meso-2,6-Diaminopimelate + H+ → CO2 + L-Lysine in the cytosol. DAP-decarboxylase (EC 4.1.1.20), encoded by hpyb:HPOKI102_01755.
- UDP-N-acetylmuramoyl-L-alanyl-D-glutamate + ATP + meso-2,6-Diaminopimelate → UDP-N-acetylmuramoyl-L-alanyl-D-gamma-glutamyl-meso-2-6-diaminopimelate + ADP + Phosphate + H+ in the cytosol. Udp-N-Acetylmuramoyl-L-Alanyl-D-Glutamate:(L)-Meso-2,6-Diaminoheptanedioate Gamma-Ligase (Adp-Forming) (EC 6.3.2.13), encoded by hpyb:HPOKI102_07550.
- Ala-Ala + UDP-N-acetylmuramoyl-L-alanyl-D-gamma-glutamyl-meso-2-6-diaminopimelate + ATP ⇌ UDP-N-acetylmuramoyl-L-alanyl-D-glutamyl-6-carboxy-L-lysyl-D-alanyl- D-alanine + ADP + Phosphate + H+ in the cytosol. UDP-N-acetylmuramoyl-L-alanyl-D-glutamyl-meso-2,6-diaminopimeloyl-D-alanyl-D-alanine synthetase (EC 6.3.2.10, 6.3.2.15), encoded by slac:SKTS_14590 or hmo:HM1_1592 or hpyb:HPOKI102_03355.